# Biosynthesis of cofactors - Strigops habroptila (Kakapo)
KEGG pathway shab01240
Organism: Strigops habroptila (Kakapo) (Eukaryotes > Animals > Birds > Psittaciformes)
The steps and any description are KEGG's general ones. This genome's genes are matched to them by orthology.
Class: Pathway map

Heme biosynthesis, animals and fungi, glycine => heme (module M00868, complete in this genome):
Step 1: Glycine => 5-Aminolevulinate. Succinyl-CoA + Glycine <=> 5-Aminolevulinate + CoA + CO2 (R00830, EC 2.3.1.37). Catalysed by 5-aminolevulinate synthase: 115602885, ALAS1 (115614880).
Step 2: 5-Aminolevulinate => Porphobilinogen. 2 5-Aminolevulinate <=> Porphobilinogen + 2 H2O (R00036, EC 4.2.1.24). Catalysed by porphobilinogen synthase: ALAD (115617026).
Step 3: Porphobilinogen => Hydroxymethylbilane. 4 Porphobilinogen + H2O <=> Hydroxymethylbilane + 4 Ammonia (R00084, EC 2.5.1.61). Catalysed by hydroxymethylbilane synthase: HMBS (115616407).
Step 4: Hydroxymethylbilane => Uroporphyrinogen III. Hydroxymethylbilane <=> Uroporphyrinogen III + H2O (R03165, EC 4.2.1.75). Catalysed by uroporphyrinogen-III synthase: UROS (115607954).
Step 5: Uroporphyrinogen III => Coproporphyrinogen III. Uroporphyrinogen III <=> Coproporphyrinogen III + 4 CO2 (R03197, EC 4.1.1.37). Catalysed by uroporphyrinogen decarboxylase: UROD (115611504).
Step 6: Coproporphyrinogen III => Protoporphyrinogen IX. Coproporphyrinogen III + Oxygen <=> Protoporphyrinogen IX + 2 CO2 + 2 H2O (R03220, EC 1.3.3.3). Catalysed by coproporphyrinogen III oxidase: CPOX (115601989).
Step 7: Protoporphyrinogen IX => Protoporphyrin. Protoporphyrinogen IX + 3 Oxygen <=> Protoporphyrin + 3 Hydrogen peroxide (R03222, EC 1.3.3.4). Catalysed by protoporphyrinogen/coproporphyrinogen III oxidase: PPOX (115602643).
Step 8: Protoporphyrin => Heme. Protoporphyrin + Fe2+ <=> Heme + 2 H+ (R00310, EC 4.98.1.1). Catalysed by protoporphyrin/coproporphyrin ferrochelatase: FECH (115603194).

Ubiquinone biosynthesis, eukaryotes, 4-hydroxybenzoate + polyprenyl-PP => ubiquinone (module M00128, complete in this genome):
Step 1: 4-Hydroxybenzoate + all-trans-Polyprenyl diphosphate => 4-Hydroxy-3-polyprenylbenzoate. all-trans-Polyprenyl diphosphate + 4-Hydroxybenzoate <=> 4-Hydroxy-3-polyprenylbenzoate + Diphosphate (R05000, EC 2.5.1.39). Catalysed by 4-hydroxybenzoate polyprenyltransferase: COQ2 (115610345).
Step 2: 4-Hydroxy-3-polyprenylbenzoate => 3,4-Dihydroxy-5-polyprenylbenzoate. 4-Hydroxy-3-polyprenylbenzoate + 2 Reduced [2Fe-2S] ferredoxin + Oxygen + 2 H+ <=> 3,4-Dihydroxy-5-polyprenylbenzoate + 2 Oxidized [2Fe-2S] ferredoxin + H2O (R08770, EC 1.14.15.45). Catalysed by 4-hydroxy-3-polyprenylbenzoate 5-hydroxylase / 2-methoxy-6-polyprenylphenol 4-hydroxylase: 115606052.
Step 3: 3,4-Dihydroxy-5-polyprenylbenzoate => 3-Methoxy-4-hydroxy-5-polyprenylbenzoate. 3,4-Dihydroxy-5-polyprenylbenzoate + S-Adenosyl-L-methionine <=> 3-Methoxy-4-hydroxy-5-polyprenylbenzoate + S-Adenosyl-L-homocysteine (R08771, EC 2.1.1.114). Catalysed by polyprenyldihydroxybenzoate methyltransferase / 3-demethylubiquinol 3-O-methyltransferase: COQ3 (115609874).
Step 4: 3-Methoxy-4-hydroxy-5-polyprenylbenzoate => 2-Polyprenyl-6-methoxyphenol. 3-Methoxy-4-hydroxy-5-polyprenylbenzoate <=> 2-Polyprenyl-6-methoxyphenol + CO2 (R08772, EC 4.1.1.130). Catalysed by 4-hydroxy-3-methoxy-5-polyprenylbenzoate decarboxylase: COQ4 (115616920).
Step 5: 2-Polyprenyl-6-methoxyphenol => 2-Methoxy-6-all-trans-polyprenyl-1,4-benzoquinol. 2-Polyprenyl-6-methoxyphenol + 2 Reduced [2Fe-2S] ferredoxin + Oxygen + 2 H+ <=> 2-Methoxy-6-all-trans-polyprenyl-1,4-benzoquinol + 2 Oxidized [2Fe-2S] ferredoxin + H2O (R13426, EC 1.14.15.46). Catalysed by 4-hydroxy-3-polyprenylbenzoate 5-hydroxylase / 2-methoxy-6-polyprenylphenol 4-hydroxylase: 115606052.
Step 6: 2-Methoxy-6-all-trans-polyprenyl-1,4-benzoquinol => 5-Methoxy-2-methyl-3-(all-trans-polyprenyl)benzene-1,4-diol. S-Adenosyl-L-methionine + 2-Methoxy-6-all-trans-polyprenyl-1,4-benzoquinol <=> S-Adenosyl-L-homocysteine + 5-Methoxy-2-methyl-3-(all-trans-polyprenyl)benzene-1,4-diol (R09737, EC 2.1.1.201). Catalysed by 2-methoxy-6-polyprenyl-1,4-benzoquinol methylase: COQ5 (115614436).
Step 7: 5-Methoxy-2-methyl-3-(all-trans-polyprenyl)benzene-1,4-diol => 2-Polyprenyl-3-methyl-6-methoxy-1,4-benzoquinone. Reaction R13456. No gene is listed for this step.
Step 8: 2-Polyprenyl-3-methyl-6-methoxy-1,4-benzoquinone => 2-Polyprenyl-3-methyl-5-hydroxy-6-methoxy-1,4-benzoquinone. 2-Polyprenyl-3-methyl-6-methoxy-1,4-benzoquinone + NADH + Oxygen <=> 2-Polyprenyl-3-methyl-5-hydroxy-6-methoxy-1,4-benzoquinone + NAD+ + H2O (R13408, EC 1.14.13.253). Catalysed by 3-demethoxyubiquinone 3-hydroxylase (NADH): COQ7 (115607377).
Step 9: 2-Polyprenyl-3-methyl-5-hydroxy-6-methoxy-1,4-benzoquinone => Ubiquinone. 2-Polyprenyl-3-methyl-5-hydroxy-6-methoxy-1,4-benzoquinone + S-Adenosyl-L-methionine <=> Ubiquinone + S-Adenosyl-L-homocysteine (R08781, EC 2.1.1.64). Catalysed by polyprenyldihydroxybenzoate methyltransferase / 3-demethylubiquinol 3-O-methyltransferase: COQ3.

Ascorbate biosynthesis, animals, glucose-1P => ascorbate (module M00129, complete in this genome):
Step 1: D-Glucose 1-phosphate => UDP-glucose. UTP + D-Glucose 1-phosphate <=> Diphosphate + UDP-glucose (R00289, EC 2.7.7.9). Catalysed by UTP--glucose-1-phosphate uridylyltransferase: UGP2 (115609218).
Step 2: UDP-glucose => UDP-glucuronate. UDP-glucose + H2O + 2 NAD+ <=> UDP-glucuronate + 2 NADH + 2 H+ (R00286, EC 1.1.1.22). Catalysed by UDPglucose 6-dehydrogenase: UGDH (115611059).
Step 3: UDP-glucuronate => beta-D-Glucuronoside. UDP-glucuronate + ROH <=> UDP + beta-D-Glucuronoside (R01383, EC 2.4.1.17). Catalysed by glucuronosyltransferase: 115608460, 115608461, 115608795, 115609025, 115610881, 115610882, 115610887, 115610888.
Step 4: beta-D-Glucuronoside => D-Glucuronate. H2O + beta-D-Glucuronoside <=> D-Glucuronate + Alcohol (R01478, EC 3.2.1.31). Catalysed by beta-glucuronidase: GUSB (115602108).
Step 5: D-Glucuronate => L-Gulonate. L-Gulonate + NADP+ <=> D-Glucuronate + NADPH + H+ (R01481, EC 1.1.1.2). Catalysed by alcohol dehydrogenase (NADP+): AKR1A1 (115612341).
Step 6: L-Gulonate => L-Gulono-1,4-lactone. L-Gulono-1,4-lactone + H2O <=> L-Gulonate (R02933, EC 3.1.1.17). Catalysed by gluconolactonase: 115603818, 115603820.
Step 7: L-Gulono-1,4-lactone => Ascorbate. L-Gulono-1,4-lactone + Oxygen <=> L-xylo-Hexulonolactone + Hydrogen peroxide (R03184, EC 1.1.3.8). Catalysed by L-gulonolactone oxidase: 115609906. Then: Ascorbate <=> L-xylo-Hexulonolactone (R00647). Non-enzymatic. Alternatively: L-Gulono-1,4-lactone + Oxygen <=> Ascorbate + Hydrogen peroxide (R10053, EC 1.1.3.8). Catalysed by L-gulonolactone oxidase: 115609906.

Adenine ribonucleotide biosynthesis, IMP => ADP,ATP (module M00049, complete in this genome):
Step 1: IMP => N6-(1,2-Dicarboxyethyl)-AMP. GTP + IMP + L-Aspartate <=> GDP + Orthophosphate + N6-(1,2-Dicarboxyethyl)-AMP (R01135, EC 6.3.4.4). Catalysed by adenylosuccinate synthase: ADSS1 (115607077), ADSS2 (115613573).
Step 2: N6-(1,2-Dicarboxyethyl)-AMP => AMP. N6-(1,2-Dicarboxyethyl)-AMP <=> Fumarate + AMP (R01083, EC 4.3.2.2). Catalysed by adenylosuccinate lyase: ADSL (115604857).
Step 3: AMP => ADP. ATP + AMP <=> 2 ADP (R00127, EC 2.7.4.3). Catalysed by adenylate kinase: AK7 (115607329), AK5 (115611262), AK4 (115611705), AK2 (115615678), AK8 (115616938), AK1 (115617217); adenylate kinase: AK6 (115619384); adenylate/nucleoside-diphosphate kinase: AK9 (115609669). Alternatively: Nucleoside triphosphate + AMP <=> NDP + ADP (R00333, EC 2.7.4.10). Catalysed by nucleoside-triphosphate--adenylate kinase: AK3 (115619782).
Step 4: ADP => ATP. ATP + NDP <=> ADP + Nucleoside triphosphate (R00331, EC 2.7.4.6). Catalysed by nucleoside-diphosphate kinase: NME6 (115601758), NME7 (115603877), NME4 (115606356), NME3 (115606359), 115616527, 115616528; adenylate/nucleoside-diphosphate kinase: AK9.

Pyrimidine ribonucleotide biosynthesis, UMP => UDP/UTP,CDP/CTP (module M00052, complete in this genome):
Step 1: UMP <=> UDP. ATP + UMP <=> ADP + UDP (R00158, EC 2.7.4.14). Catalysed by UMP-CMP kinase: CMPK1 (115611621); UMP-CMP kinase 2, mitochondrial: CMPK2 (115609899).
Step 2: UDP <=> UTP. ATP + UDP <=> ADP + UTP (R00156, EC 2.7.4.6). Catalysed by nucleoside-diphosphate kinase: NME6, NME7, NME4, NME3, 115616527, 115616528; adenylate/nucleoside-diphosphate kinase: AK9.
Step 3: UTP => CTP. ATP + UTP + Ammonia <=> ADP + Orthophosphate + CTP (R00571, EC 6.3.4.2). Catalysed by CTP synthase: CTPS2 (115604536), CTPS1 (115615628). Alternatively: ATP + UTP + L-Glutamine + H2O <=> ADP + Orthophosphate + CTP + L-Glutamate (R00573, EC 6.3.4.2). Catalysed by CTP synthase: CTPS2, CTPS1.
Step 4: CTP <=> CDP. ATP + CDP <=> ADP + CTP (R00570, EC 2.7.4.6). Catalysed by nucleoside-diphosphate kinase: NME6, NME7, NME4, NME3, 115616527, 115616528; adenylate/nucleoside-diphosphate kinase: AK9.

C1-unit interconversion, eukaryotes (module M00141, complete in this genome):
Step 1: Tetrahydrofolate => 5,10-Methylenetetrahydrofolate. 5,10-Methylenetetrahydrofolate + Glycine + H2O <=> Tetrahydrofolate + L-Serine (R00945, EC 2.1.2.1). Catalysed by glycine hydroxymethyltransferase: SHMT1 (115606761), SHMT2 (115618731).
Step 2: 5,10-Methylenetetrahydrofolate <=> 5,10-Methenyltetrahydrofolate. 5,10-Methylenetetrahydrofolate + NADP+ <=> 5,10-Methenyltetrahydrofolate + NADPH (R01220, EC 1.5.1.5). Catalysed by methylenetetrahydrofolate dehydrogenase (NADP+) / methenyltetrahydrofolate cyclohydrolase / formyltetrahydrofolate synthetase: MTHFD1 (115607305). Alternatively: 5,10-Methylenetetrahydrofolate + NAD+ <=> 5,10-Methenyltetrahydrofolate + NADH (R01218, EC 1.5.1.15). Catalysed by methylenetetrahydrofolate dehydrogenase(NAD+) / 5,10-methenyltetrahydrofolate cyclohydrolase: 115604704, MTHFD2 (115618521).
Step 3: 5,10-Methenyltetrahydrofolate <=> 10-Formyltetrahydrofolate. 5,10-Methenyltetrahydrofolate + H2O <=> 10-Formyltetrahydrofolate + H+ (R01655, EC 3.5.4.9). Catalysed by methylenetetrahydrofolate dehydrogenase (NADP+) / methenyltetrahydrofolate cyclohydrolase / formyltetrahydrofolate synthetase: MTHFD1; methylenetetrahydrofolate dehydrogenase(NAD+) / 5,10-methenyltetrahydrofolate cyclohydrolase: 115604704, MTHFD2.
Step 4: 10-Formyltetrahydrofolate => Tetrahydrofolate. Tetrahydrofolate + Formate + ATP <=> ADP + Orthophosphate + 10-Formyltetrahydrofolate (R00943, EC 6.3.4.3). Catalysed by methylenetetrahydrofolate dehydrogenase (NADP+) / methenyltetrahydrofolate cyclohydrolase / formyltetrahydrofolate synthetase: MTHFD1; monofunctional C1-tetrahydrofolate synthase, mitochondrial: MTHFD1L (115613849).

Coenzyme A biosynthesis, pantothenate => CoA (module M00120, complete in this genome):
Step 1: Pantothenate => D-4'-Phosphopantothenate. ATP + Pantothenate <=> ADP + D-4'-Phosphopantothenate (R03018, EC 2.7.1.33). Catalysed by type II pantothenate kinase: PANK1 (115608185), PANK2 (115610622), PANK3 (115616184).
Step 2: D-4'-Phosphopantothenate => (R)-4'-Phosphopantothenoyl-L-cysteine. ATP + D-4'-Phosphopantothenate + L-Cysteine <=> AMP + Diphosphate + (R)-4'-Phosphopantothenoyl-L-cysteine (R04230, EC 6.3.2.51). Catalysed by phosphopantothenate---cysteine ligase (ATP): PPCS (115617514).
Step 3: (R)-4'-Phosphopantothenoyl-L-cysteine => Pantetheine 4'-phosphate. (R)-4'-Phosphopantothenoyl-L-cysteine <=> Pantetheine 4'-phosphate + CO2 (R03269, EC 4.1.1.36). Catalysed by phosphopantothenoylcysteine decarboxylase: PPCDC (115613226).
Step 4: Pantetheine 4'-phosphate => Dephospho-CoA. ATP + Pantetheine 4'-phosphate <=> Diphosphate + Dephospho-CoA (R03035, EC 2.7.7.3). Catalysed by phosphopantetheine adenylyltransferase / dephospho-CoA kinase: COASY (115617611).
Step 5: Dephospho-CoA => CoA. ATP + Dephospho-CoA <=> ADP + CoA (R00130, EC 2.7.1.24). Catalysed by phosphopantetheine adenylyltransferase / dephospho-CoA kinase: COASY.

Molybdenum cofactor biosynthesis, GTP => molybdenum cofactor (module M00880, complete in this genome):
Step 1: GTP => (8S)-3',8-Cyclo-7,8-dihydroguanosine 5'-triphosphate. GTP + S-Adenosyl-L-methionine + Reduced acceptor <=> (8S)-3',8-Cyclo-7,8-dihydroguanosine 5'-triphosphate + 5'-Deoxyadenosine + L-Methionine + Acceptor (R09394, EC 4.1.99.22). Catalysed by GTP 3',8-cyclase / cyclic pyranopterin monophosphate synthase: MOCS1 (115613558).
Step 2: (8S)-3',8-Cyclo-7,8-dihydroguanosine 5'-triphosphate => Precursor Z. (8S)-3',8-Cyclo-7,8-dihydroguanosine 5'-triphosphate + H2O <=> Precursor Z + Diphosphate (R11372, EC 4.6.1.17). Catalysed by GTP 3',8-cyclase / cyclic pyranopterin monophosphate synthase: MOCS1.
Step 3: Precursor Z => Molybdopterin. Precursor Z + 2 Thiocarboxy-[sulfur-carrier protein] <=> Molybdopterin + 2 Sulfur-carrier protein (R09395, EC 2.8.1.12). Catalysed by molybdopterin synthase catalytic subunit: 115619481.
Step 4: Molybdopterin => Adenylated molybdopterin. ATP + Molybdopterin <=> Diphosphate + Adenylated molybdopterin (R09726, EC 2.7.7.75). Catalysed by gephyrin: GPHN (115606156).
Step 5: Adenylated molybdopterin => Molybdoenzyme molybdenum cofactor. Adenylated molybdopterin + Molybdate <=> Molybdoenzyme molybdenum cofactor + AMP + H2O (R09735, EC 2.10.1.1). Catalysed by gephyrin: GPHN.

Lipoic acid biosynthesis, animals and bacteria, octanoyl-ACP => dihydrolipoyl-H => dihydrolipoyl-E2 (module M00883, complete in this genome):
Step 1: Octanoyl-[acp] => [Glycine cleavage system H]-N6-octanoyl-L-lysine. Octanoyl-[acp] + Glycine cleavage system H <=> [Glycine cleavage system H]-N6-octanoyl-L-lysine + Acyl-carrier protein (R12428, EC 2.3.1.181). Catalysed by lipoyl(octanoyl) transferase 2: LIPT2 (115603697).
Step 2: [Glycine cleavage system H]-N6-octanoyl-L-lysine => Dihydrolipoylprotein. [Glycine cleavage system H]-N6-octanoyl-L-lysine + [Fe-S] cluster scaffold protein carrying a [4Fe-4S]2+ cluster + 2 S-Adenosyl-L-methionine + 2 Reduced [2Fe-2S] ferredoxin + 8 H+ <=> Dihydrolipoylprotein + [Fe-S] cluster scaffold protein + 2 Hydrogen sulfide + 4 Fe2+ + 2 L-Methionine + 2 5'-Deoxyadenosine + 2 Oxidized [2Fe-2S] ferredoxin (R12424, EC 2.8.1.8). Catalysed by lipoyl synthase: LIAS (115611060).
Step 3: Dihydrolipoylprotein => Enzyme N6-(dihydrolipoyl)lysine. Dihydrolipoylprotein + Lipoyl-carrier protein E2 <=> Glycine cleavage system H + Enzyme N6-(dihydrolipoyl)lysine (R12432, EC 2.3.1.204). Catalysed by lipoyltransferase 1: LIPT1 (115603706).

Glutathione biosynthesis, glutamate => glutathione (module M00118, complete in this genome):
Step 1: L-Glutamate => gamma-L-Glutamyl-L-cysteine. ATP + L-Glutamate + L-Cysteine <=> ADP + Orthophosphate + gamma-L-Glutamyl-L-cysteine (R00894, EC 6.3.2.2). Catalysed by glutamate---cysteine ligase catalytic subunit: GCLC (115609325); glutamate---cysteine ligase regulatory subunit: GCLM (115612254).
Step 2: gamma-L-Glutamyl-L-cysteine => Glutathione. ATP + gamma-L-Glutamyl-L-cysteine + Glycine <=> ADP + Orthophosphate + Glutathione (R00497, EC 6.3.2.3). Catalysed by glutathione synthase: GSS (115614971).

NAD biosynthesis, tryptophan => quinolinate => NAD (module M00912, partly present):
Step 1: L-Tryptophan => L-Formylkynurenine. L-Tryptophan + Oxygen <=> L-Formylkynurenine (R00678, EC 1.13.11.11, 1.13.11.52). Catalysed by tryptophan 2,3-dioxygenase: TDO2 (115610401); indoleamine 2,3-dioxygenase: IDO2 (115618415).
Step 2: L-Formylkynurenine => L-Kynurenine. L-Formylkynurenine + H2O <=> Formate + L-Kynurenine (R01959, EC 3.5.1.9). Catalysed by arylformamidase: AFMID (115616575).
Step 3: L-Kynurenine => 3-Hydroxy-L-kynurenine. L-Kynurenine + Oxygen + NADPH + H+ <=> 3-Hydroxy-L-kynurenine + NADP+ + H2O (R01960, EC 1.14.13.9). Catalysed by kynurenine 3-monooxygenase: KMO (115608456).
Step 4: 3-Hydroxy-L-kynurenine => 3-Hydroxyanthranilate. 3-Hydroxy-L-kynurenine + H2O <=> 3-Hydroxyanthranilate + L-Alanine (R02668, EC 3.7.1.3). Catalysed by kynureninase: KYNU (115609091).
Step 5: 3-Hydroxyanthranilate => 2-Amino-3-carboxymuconate semialdehyde. 3-Hydroxyanthranilate + Oxygen <=> 2-Amino-3-carboxymuconate semialdehyde (R02665, EC 1.13.11.6). Catalysed by 3-hydroxyanthranilate 3,4-dioxygenase: HAAO (115613863).
Step 6: 2-Amino-3-carboxymuconate semialdehyde => Quinolinate. Quinolinate + H2O <=> 2-Amino-3-carboxymuconate semialdehyde (R04293). Non-enzymatic.
Step 7: Quinolinate => Nicotinate D-ribonucleotide. Reaction R03348. No gene is listed for this step.
Step 8: Nicotinate D-ribonucleotide => Deamino-NAD+. ATP + Nicotinate D-ribonucleotide <=> Diphosphate + Deamino-NAD+ (R03005, EC 2.7.7.1, 2.7.7.18). Catalysed by nicotinamide mononucleotide adenylyltransferase: NMNAT2 (115611748), NMNAT3 (115611929), NMNAT1 (115617393).
Step 9: Deamino-NAD+ => NAD+. ATP + Deamino-NAD+ + L-Glutamine + H2O <=> AMP + Diphosphate + NAD+ + L-Glutamate (R00257, EC 6.3.5.1). Catalysed by NAD+ synthase (glutamine-hydrolysing): NADSYN1 (115607409).

De novo pyrimidine biosynthesis, glutamine (+ PRPP) => UMP (module M00051, partly present):
Step 1: L-Glutamine => Carbamoyl phosphate. 2 ATP + L-Glutamine + HCO3- + H2O <=> 2 ADP + Orthophosphate + L-Glutamate + Carbamoyl phosphate (R00575, EC 6.3.5.5). Catalysed by carbamoyl-phosphate synthase / aspartate carbamoyltransferase / dihydroorotase: CAD (115609790).
Step 2: Carbamoyl phosphate => N-Carbamoyl-L-aspartate. Carbamoyl phosphate + L-Aspartate <=> Orthophosphate + N-Carbamoyl-L-aspartate (R01397, EC 2.1.3.2). Catalysed by carbamoyl-phosphate synthase / aspartate carbamoyltransferase / dihydroorotase: CAD.
Step 3: N-Carbamoyl-L-aspartate => (S)-Dihydroorotate. (S)-Dihydroorotate + H2O <=> N-Carbamoyl-L-aspartate (R01993, EC 3.5.2.3). Catalysed by carbamoyl-phosphate synthase / aspartate carbamoyltransferase / dihydroorotase: CAD.
Step 4: (S)-Dihydroorotate => Orotate. (S)-Dihydroorotate + Quinone <=> Orotate + Hydroquinone (R01868, EC 1.3.5.2). Catalysed by dihydroorotate dehydrogenase: DHODH (115619696).
Step 5: Orotate + 5-Phospho-alpha-D-ribose 1-diphosphate => Orotidine 5'-phosphate. Orotidine 5'-phosphate + Diphosphate <=> Orotate + 5-Phospho-alpha-D-ribose 1-diphosphate (R01870, EC 2.4.2.10). Catalysed by uridine monophosphate synthetase: UMPS (115608877).
Step 6: Orotidine 5'-phosphate => UMP. Orotidine 5'-phosphate <=> UMP + CO2 (R00965, EC 4.1.1.23). Catalysed by uridine monophosphate synthetase: UMPS.

Heme biosynthesis, bacteria, glutamyl-tRNA => coproporphyrin III => heme (module M00926, partly present):
Step 1: L-Glutamyl-tRNA(Glu) => (S)-4-Amino-5-oxopentanoate. Reaction R04109. No gene is listed for this step.
Step 2: (S)-4-Amino-5-oxopentanoate => 5-Aminolevulinate. Reaction R02272. No gene is listed for this step.
Step 3: 5-Aminolevulinate => Porphobilinogen. Reaction R00036 (ALAD), as in step 2 of module M00868.
Step 4: Porphobilinogen => Hydroxymethylbilane. Reaction R00084 (HMBS), as in step 3 of module M00868.
Step 5: Hydroxymethylbilane => Uroporphyrinogen III. Reaction R03165 (UROS), as in step 4 of module M00868.
Step 6: Uroporphyrinogen III => Coproporphyrinogen III. Reaction R03197 (UROD), as in step 5 of module M00868.
Step 7: Coproporphyrinogen III => Coproporphyrin III. Coproporphyrinogen III + 3 Oxygen <=> Coproporphyrin III + 3 Hydrogen peroxide (R04178, EC 1.3.3.15). Catalysed by protoporphyrinogen/coproporphyrinogen III oxidase: PPOX.
Step 8: Coproporphyrin III => Fe-coproporphyrin III. Fe-coproporphyrin III + 2 H+ <=> Coproporphyrin III + Fe2+ (R11329, EC 4.99.1.9). Catalysed by protoporphyrin/coproporphyrin ferrochelatase: FECH.
Step 9: Fe-coproporphyrin III => Heme. Reaction R11522. No gene is listed for this step.

Lipoic acid biosynthesis, plants and bacteria, octanoyl-ACP => dihydrolipoyl-E2/H (module M00881, partly present):
Step 1: Octanoyl-[acp] => [Lipoyl-carrier protein E2]-N6-octanoyl-L-lysine. Octanoyl-[acp] + Lipoyl-carrier protein E2 <=> [Lipoyl-carrier protein E2]-N6-octanoyl-L-lysine + Acyl-carrier protein (R12427, EC 2.3.1.181). Catalysed by lipoyltransferase 1: LIPT1.
Step 2: [Lipoyl-carrier protein E2]-N6-octanoyl-L-lysine => Enzyme N6-(dihydrolipoyl)lysine. [Lipoyl-carrier protein E2]-N6-octanoyl-L-lysine + [Fe-S] cluster scaffold protein carrying a [4Fe-4S]2+ cluster + 2 S-Adenosyl-L-methionine + 2 Reduced [2Fe-2S] ferredoxin + 8 H+ <=> Enzyme N6-(dihydrolipoyl)lysine + [Fe-S] cluster scaffold protein + 2 Hydrogen sulfide + 4 Fe2+ + 2 L-Methionine + 2 5'-Deoxyadenosine + 2 Oxidized [2Fe-2S] ferredoxin (R12423, EC 2.8.1.8). Catalysed by lipoyl synthase: LIAS.
Step 3: From the substrate of step 1: Octanoyl-[acp] => [Glycine cleavage system H]-N6-octanoyl-L-lysine. Reaction R12428 (LIPT2), as in step 1 of module M00883.
Step 4: [Glycine cleavage system H]-N6-octanoyl-L-lysine => Dihydrolipoylprotein. Reaction R12424 (LIAS), as in step 2 of module M00883.

Further reactions:
- L-Glutamate => L-Glutamyl-tRNA(Glu). tRNA(Glu) + L-Glutamate + ATP <=> L-Glutamyl-tRNA(Glu) + Diphosphate + AMP (R05578, EC 6.1.1.17). Catalysed by glutamyl-tRNA synthetase: EARS2 (115607263); bifunctional glutamyl/prolyl-tRNA synthetase: EPRS1 (115613948).
- Malonyl-[acp] methyl ester => 3-Ketoglutaryl-[acp] methyl ester. Malonyl-[acp] methyl ester + Malonyl-[acyl-carrier protein] <=> 3-Ketoglutaryl-[acp] methyl ester + CO2 + Acyl-carrier protein (R10115, EC 2.3.1.179). Catalysed by 3-oxoacyl-[acyl-carrier-protein] synthase II: OXSM (115619725).
- Glutaryl-[acp] methyl ester => 3-Ketopimeloyl-[acp] methyl ester. Glutaryl-[acp] methyl ester + Malonyl-[acyl-carrier protein] <=> 3-Ketopimeloyl-[acp] methyl ester + CO2 + Acyl-carrier protein (R10119, EC 2.3.1.179). Catalysed by 3-oxoacyl-[acyl-carrier-protein] synthase II: OXSM.
- Riboflavin => FMN. ATP + Riboflavin <=> ADP + FMN (R00549, EC 2.7.1.26). Catalysed by riboflavin kinase: 115600670, RFK (115619600).
- FMN => FAD. ATP + FMN <=> Diphosphate + FAD (R00161, EC 2.7.7.2). Catalysed by FAD synthetase: FLAD1 (115602563).
- 5-Methoxy-2-methyl-3-(all-trans-polyprenyl)benzene-1,4-diol => 3-Demethylubiquinol. 5-Methoxy-2-methyl-3-(all-trans-polyprenyl)benzene-1,4-diol + Reduced acceptor + Oxygen <=> 3-Demethylubiquinol + Acceptor + H2O (R12067, EC 1.14.99.60). Catalysed by 3-demethoxyubiquinol 3-hydroxylase: COQ7.
- Cob(II)yrinate a,c diamide => Adenosyl cobyrinate a,c diamide. 2 ATP + 2 Cob(II)yrinate a,c diamide + [Reduced NADPH---hemoprotein reductase] <=> 2 Triphosphate + 2 Adenosyl cobyrinate a,c diamide + [Oxidized NADPH---hemoprotein reductase] (R12184, EC 2.5.1.17). Catalysed by cob(I)alamin adenosyltransferase: MMAB (115614466).
- D-Fructose 6-phosphate => D-Mannose 6-phosphate. D-Mannose 6-phosphate <=> D-Fructose 6-phosphate (R00772, EC 5.3.1.8). Catalysed by mannose-6-phosphate isomerase: MPI (115613227).
- D-Mannose 6-phosphate <=> D-Mannose 1-phosphate (R01818, EC 5.4.2.8). Catalysed by phosphomannomutase: PMM1 (115605030), PMM2 (115606017).
- D-Mannose 1-phosphate => GDP-mannose. GTP + D-Mannose 1-phosphate <=> Diphosphate + GDP-mannose (R00885, EC 2.7.7.13). Catalysed by mannose-1-phosphate guanylyltransferase: GMPPA (115608294), GMPPB (115614524).
- Dihydropteroate => Dihydrofolate. ATP + Dihydropteroate + L-Glutamate <=> ADP + Orthophosphate + Dihydrofolate (R02237, EC 6.3.2.17). Catalysed by folylpolyglutamate synthase: FPGS (115617215).
- Dihydrofolate <=> Tetrahydrofolate. Tetrahydrofolate + NAD+ <=> Dihydrofolate + NADH + H+ (R00936, EC 1.5.1.3). Catalysed by dihydrofolate reductase: DHFR (115600873).
- Dihydrofolate <=> Tetrahydrofolate. Tetrahydrofolate + NADP+ <=> Dihydrofolate + NADPH + H+ (R00939, EC 1.5.1.3). Catalysed by dihydrofolate reductase: DHFR.
- 2-Oxo-3-hydroxy-4-phosphobutanoate <=> O-Phospho-4-hydroxy-L-threonine. O-Phospho-4-hydroxy-L-threonine + 2-Oxoglutarate <=> 2-Oxo-3-hydroxy-4-phosphobutanoate + L-Glutamate (R05085, EC 2.6.1.52). Catalysed by phosphoserine aminotransferase: PSAT1 (115619746).
- Pyridoxine phosphate => Pyridoxal phosphate. Pyridoxine phosphate + Oxygen <=> Hydrogen peroxide + Pyridoxal phosphate (R00278, EC 1.4.3.5). Catalysed by pyridoxamine 5'-phosphate oxidase: PNPO (115617931).
- Thiamin monophosphate => Thiamine. Thiamin monophosphate + H2O <=> Thiamine + Orthophosphate (R02135, EC 3.1.3.1). Catalysed by alkaline phosphatase: 115612119, ALPL (115617454).
- Thiamine => Thiamin diphosphate. ATP + Thiamine <=> AMP + Thiamin diphosphate (R00619, EC 2.7.6.2). Catalysed by thiamine pyrophosphokinase: TPK1 (115604118).
- L-Valine <=> 3-Methyl-2-oxobutanoic acid. L-Valine + 2-Oxoglutarate <=> 3-Methyl-2-oxobutanoic acid + L-Glutamate (R01214, EC 2.6.1.42). Catalysed by branched-chain amino acid aminotransferase: BCAT1 (115605231).
- 3-Aminopropanal => beta-Alanine. 3-Aminopropanal + NAD+ + H2O <=> beta-Alanine + NADH + H+ (R00904, EC 1.2.1.3). Catalysed by aldehyde dehydrogenase (NAD+): ALDH3A2 (115602004), ALDH2 (115614760).
- 7,8-Dihydroneopterin 3'-triphosphate => 7,8-Dihydroneopterin. 7,8-Dihydroneopterin 3'-triphosphate + 3 H2O <=> 7,8-Dihydroneopterin + 3 Orthophosphate (R04620, EC 3.1.3.1). Catalysed by alkaline phosphatase: 115612119, ALPL.
- Phylloquinol => Vitamin K1 epoxide. Gla protein + Vitamin K1 epoxide + H2O <=> Gla protein precursor + Phylloquinol + CO2 + Oxygen (R05144, EC 4.1.1.90). Catalysed by vitamin K-dependent gamma-carboxylase: GGCX (115602933).
- Vitamin K1 epoxide => Phylloquinone. Phylloquinone + Oxidized dithiothreitol + H2O <=> Vitamin K1 epoxide + Dithiothreitol (R03511, EC 1.17.4.4). Catalysed by vitamin-K-epoxide reductase (warfarin-sensitive): VKORC1L1 (115602109), 115603062.
- Heme => Heme O. Heme + H2O + trans,trans-Farnesyl diphosphate <=> Heme O + Diphosphate (R07411, EC 2.5.1.141). Catalysed by heme o synthase: 115616504.
- Heme O => Heme A. Heme O + H2O + 2 Acceptor <=> Heme A + 2 Reduced acceptor (R07412, EC 1.17.99.9). Catalysed by heme a synthase: COX15 (115608015).
- GTP => 7,8-Dihydroneopterin 3'-triphosphate. GTP + H2O <=> 7,8-Dihydroneopterin 3'-triphosphate + Formate (R00424, EC 3.5.4.16). Catalysed by GTP cyclohydrolase IA: GCH1 (115607444).
- 7,8-Dihydroneopterin 3'-triphosphate => 6-Pyruvoyltetrahydropterin. 7,8-Dihydroneopterin 3'-triphosphate <=> 6-Pyruvoyltetrahydropterin + Triphosphate (R04286, EC 4.2.3.12). Catalysed by 6-pyruvoyltetrahydropterin/6-carboxytetrahydropterin synthase: PTS (115616294).
- 6-Pyruvoyltetrahydropterin => Tetrahydrobiopterin. Tetrahydrobiopterin + 2 NADP+ <=> 6-Pyruvoyltetrahydropterin + 2 NADPH + 2 H+ (R08208, EC 1.1.1.153). Catalysed by sepiapterin reductase: SPR (115610235).
- Menaquinol => 2,3-Epoxymenaquinone. 2,3-Epoxymenaquinone + Gla protein + H2O <=> Menaquinol + Gla protein precursor + CO2 + Oxygen (R09991, EC 4.1.1.90). Catalysed by vitamin K-dependent gamma-carboxylase: GGCX.
- 2,3-Epoxymenaquinone => Menaquinone. 2,3-Epoxymenaquinone + Dithiothreitol <=> Menaquinone + Oxidized dithiothreitol + H2O (R09992, EC 1.17.4.4). Catalysed by vitamin-K-epoxide reductase (warfarin-sensitive): VKORC1L1, 115603062.
- NAD+ => NADP+. ATP + NAD+ <=> ADP + NADP+ (R00104, EC 2.7.1.23). Catalysed by NAD+ kinase: NADK (115617483), NADK2 (115619491).
- Dihydrofolate <=> Folate. Dihydrofolate + NAD+ <=> Folate + NADH + H+ (R02235, EC 1.5.1.3). Catalysed by dihydrofolate reductase: DHFR.
- Folate => Tetrahydrofolate. Tetrahydrofolate + 2 NAD+ <=> Folate + 2 NADH + 2 H+ (R00937, EC 1.5.1.3). Catalysed by dihydrofolate reductase: DHFR.
- Tetrahydrofolate <=> THF-L-glutamate. ATP + Tetrahydrofolate + L-Glutamate <=> ADP + Orthophosphate + THF-L-glutamate (R00942, EC 6.3.2.17). Catalysed by folylpolyglutamate synthase: FPGS.
- Folate => Tetrahydrofolate. Tetrahydrofolate + 2 NADP+ <=> Folate + 2 NADPH + 2 H+ (R00940, EC 1.5.1.3). Catalysed by dihydrofolate reductase: DHFR.
- Dihydrofolate <=> Folate. Dihydrofolate + NADP+ <=> Folate + NADPH + H+ (R02236, EC 1.5.1.3). Catalysed by dihydrofolate reductase: DHFR.
- Enzyme N6-(dihydrolipoyl)lysine <=> Enzyme N6-(lipoyl)lysine. Enzyme N6-(dihydrolipoyl)lysine + NAD+ <=> Enzyme N6-(lipoyl)lysine + NADH + H+ (R07618, EC 1.8.1.4). Catalysed by dihydrolipoyl dehydrogenase: DLD (115604840).
- beta-Carotene => Retinal. beta-Carotene + Oxygen <=> 2 Retinal (R00032, EC 1.13.11.63). Catalysed by beta-carotene 15,15'-dioxygenase: BCO1 (115601105).
- Pyridoxal <=> Pyridoxal phosphate. Pyridoxal phosphate + H2O <=> Pyridoxal + Orthophosphate (R00173, EC 3.1.3.74). Catalysed by pyridoxal phosphatase: PDXP (115605083); pyridoxal phosphate phosphatase PHOSPHO2: PHOSPHO2 (115608004).
- Pyridoxal <=> Pyridoxal phosphate. ATP + Pyridoxal <=> ADP + Pyridoxal phosphate (R00174, EC 2.7.1.35). Catalysed by pyridoxine kinase: PDXK (115603114).
- L-Methionine => S-Adenosyl-L-methionine. Orthophosphate + Diphosphate + S-Adenosyl-L-methionine <=> ATP + L-Methionine + H2O (R00177, EC 2.5.1.6). Catalysed by S-adenosylmethionine synthetase: MAT2A (115602934), MAT1A (115607972), MAT2B (115615547).
- Nicotinate => Nicotinate D-ribonucleotide. Nicotinate D-ribonucleotide + Diphosphate + ADP + Orthophosphate <=> Nicotinate + 5-Phospho-alpha-D-ribose 1-diphosphate + ATP + H2O + H+ (R01724, EC 6.3.4.21). Catalysed by nicotinate phosphoribosyltransferase: NAPRT (115613994).
- Cob(I)alamin => Cobamide coenzyme. ATP + Cob(I)alamin <=> Triphosphate + Cobamide coenzyme (R01492, EC 2.5.1.17). Catalysed by cob(I)alamin adenosyltransferase: MMAB.
- Pyridoxine <=> Pyridoxine phosphate. ATP + Pyridoxine <=> ADP + Pyridoxine phosphate (R01909, EC 2.7.1.35). Catalysed by pyridoxine kinase: PDXK.
- Pyridoxine <=> Pyridoxine phosphate. Pyridoxine + Orthophosphate <=> Pyridoxine phosphate + H2O (R01911, EC 3.1.3.74). Catalysed by pyridoxal phosphatase: PDXP; pyridoxal phosphate phosphatase PHOSPHO2: PHOSPHO2.
- Retinol <=> Retinal. Retinol + NAD+ <=> Retinal + NADH + H+ (R02124, EC 1.1.1.105). Catalysed by all-trans-retinol dehydrogenase (NAD+): 115607236, SDR16C5 (115609683).
- 3-(4-Hydroxyphenyl)pyruvate => Homogentisate. 3-(4-Hydroxyphenyl)pyruvate + Oxygen <=> Homogentisate + CO2 (R02521, EC 1.13.11.27). Catalysed by 4-hydroxyphenylpyruvate dioxygenase: HPD (115614300).
- L-Cysteine => [Enzyme]-S-sulfanylcysteine. [Enzyme]-cysteine + L-Cysteine <=> [Enzyme]-S-sulfanylcysteine + L-Alanine (R07460, EC 2.8.1.7). Catalysed by cysteine desulfurase: NFS1 (115615134).
- Retinol <=> Retinal. Retinol + NADP+ <=> Retinal + NADPH + H+ (R08379, EC 1.1.1.300). Catalysed by short-chain dehydrogenase/reductase 3: DHRS3 (115617558); retinol dehydrogenase 12: 115606295.
- 7,8-Dihydrobiopterin => Tetrahydrobiopterin. Tetrahydrobiopterin + NADP+ <=> 7,8-Dihydrobiopterin + NADPH + H+ (R11765, EC 1.5.1.3). Catalysed by dihydrofolate reductase: DHFR.
- THF-polyglutamate <=> THF-polyglutamate. ATP + THF-polyglutamate(n) + L-Glutamate <=> ADP + Orthophosphate + THF-polyglutamate(n+1) (R04241, EC 6.3.2.17). Catalysed by folylpolyglutamate synthase: FPGS.
- THF-polyglutamate => Tetrahydrofolate. THF-polyglutamate + (n-1) H2O <=> Tetrahydrofolate + (n-1) L-Glutamate (R04242, EC 3.4.19.9). Catalysed by gamma-glutamyl hydrolase: GGH (115608637).

Modules complete in this genome:
- Ubiquinone biosynthesis, eukaryotes, 4-hydroxybenzoate + polyprenyl-PP => ubiquinone (M00128)
- Ascorbate biosynthesis, animals, glucose-1P => ascorbate (M00129)
- Adenine ribonucleotide biosynthesis, IMP => ADP,ATP (M00049)
- Pyrimidine ribonucleotide biosynthesis, UMP => UDP/UTP,CDP/CTP (M00052)
- C1-unit interconversion, eukaryotes (M00141)
- Glutathione biosynthesis, glutamate => glutathione (M00118)
- Coenzyme A biosynthesis, pantothenate => CoA (M00120)
- Heme biosynthesis, animals and fungi, glycine => heme (M00868)
- Tetrahydrobiopterin biosynthesis, GTP => BH4 (M00842)
- Lipoic acid biosynthesis, eukaryotes, octanoyl-ACP => dihydrolipoyl-H (M00882)
- Lipoic acid biosynthesis, animals and bacteria, octanoyl-ACP => dihydrolipoyl-H => dihydrolipoyl-E2 (M00883)
- Molybdenum cofactor biosynthesis, GTP => molybdenum cofactor (M00880)
